One subsystem of Aedes_orthofinder_Recon3D (natJimenez/eukaryo_methods), a genome-scale metabolic model of Homo sapiens: 37 reactions and 18 genes.
The model file names no subsystems; reactions are grouped by the subsystem or pathway that their identifiers have in BiGG, VMH, KEGG or MetaCyc, so a group may be only a fragment of its pathway.

1. Chondroitin glucuronyltransferase II, Golgi apparatus
   Chondroitin sulfate D (GlcNAc6S-GlcA2S) precursor 2 + UDP-D-glucuronate => Chondroitin sulfate D (GlcNAc6S-GlcA2S), precursor 3 + H+ + UDP  (golgi apparatus)
   Genes: (5573520) or (5573520 and 5568027)

2. Uridine diphosphoacetylgalactosamine-chondroitin acetylgalactosaminyltransferase II, Golgi
   Chondroitin sulfate D (GlcNAc6S-GlcA2S), precursor 3 + UDP-N-acetyl-D-glucosamine => Chondroitin sulfate D (GlcNAc6S-GlcA2S), precursor 4 + H+ + UDP  (golgi apparatus)
   Genes: (5573520 and 5568027) or (5578232)

3. Chondroitin 6-sulfotransferase, Golgi apparatus
   Chondroitin sulfate D (GlcNAc6S-GlcA2S), precursor 4 + 3'-Phosphoadenylyl sulfate => Chondroitin sulfate D (GlcNAc6S-GlcA2S), precursor 5 + H+ + Adenosine 3',5'-bisphosphate  (golgi apparatus)
   Genes: 5575680

4. Chondroitin glucuronyltransferase II, Golgi apparatus
   Chondroitin sulfate E (GalNAc4,6diS-GlcA), precursor 2 + UDP-D-glucuronate => Chondroitin sulfate E (GalNAc4,6diS-GlcA), precursor 3 + H+ + UDP  (golgi apparatus)
   Genes: (5573520) or (5573520 and 5568027)

5. Uridine diphosphoacetylgalactosamine-chondroitin acetylgalactosaminyltransferase II, Golgi
   Chondroitin sulfate E (GalNAc4,6diS-GlcA), precursor 3 + UDP-N-acetyl-D-glucosamine => Chondroitin sulfate E (GalNAc4,6diS-GlcA), precursor 4 + H+ + UDP  (golgi apparatus)
   Genes: (5573520 and 5568027) or (5578232)

6. Chondroitin 4-sulfotransferase, Golgi apparatus
   Chondroitin sulfate E (GalNAc4,6diS-GlcA), precursor 4 + 3'-Phosphoadenylyl sulfate => Chondroitin sulfate E (GalNAc4,6diS-GlcA), precursor 5a + H+ + Adenosine 3',5'-bisphosphate  (golgi apparatus)
   Genes: 5565900

7. Chondroitin 6-sulfotransferase, Golgi apparatus
   Chondroitin sulfate E (GalNAc4,6diS-GlcA), precursor 4 + 3'-Phosphoadenylyl sulfate => Chondroitin sulfate E (GalNAc4,6diS-GlcA), precursor 5b + H+ + Adenosine 3',5'-bisphosphate  (golgi apparatus)
   Genes: 5575680

8. Chondroitin 4-sulfotransferase, Golgi apparatus
   Chondroitin sulfate B (IdoA2S-GalNAc4S), precursor 4 + 3'-Phosphoadenylyl sulfate => Chondroitin sulfate B (IdoA2S-GalNAc4s), precursor 5 + H+ + Adenosine 3',5'-bisphosphate  (golgi apparatus)
   Genes: 5565900

9. UDP-xylose:protein xylosyltransferase, endoplasmic reticulum
   Protein-linked serine residue (glycosaminoglycan attachment site) + UDP-D-xylose => H+ + UDP + Xyl-L-Ser (protein)  (endoplasmic reticulum)
   Genes: 5569146

10. UDP-D-galactose:D-xylose galactosyltransferase, Golgi apparatus
   UDPgalactose + Xyl-L-Ser (protein) => H+ + Gal-Xyl-L-Ser (protein) + UDP  (golgi apparatus)
   Genes: 5569772

11. UDP-D-galactose:galactosylxylose galactosyltransferase, Golgi apparatus, EC 2.4.1.134
   Gal-Xyl-L-Ser (protein) + UDPgalactose => H+ + (Gal)2-Xyl-L-Ser (protein) + UDP  (golgi apparatus)
   Genes: 5568811

12. UDP-D-glucuronate:galactosylgalactosylxylose glucuronosyltransferase, Golgi apparatus
   (Gal)2-Xyl-L-Ser (protein) + UDP-D-glucuronate => Chondroitin sulfate/heparan sulfate linkage region (GlcA-(Gal)2-Xyl-L-Ser (protein)) + H+ + UDP  (golgi apparatus)
   Genes: 5571591

13. UDPGal-chondroitin acetylgalactosaminyltransferase I, Golgi
   Chondroitin sulfate/heparan sulfate linkage region (GlcA-(Gal)2-Xyl-L-Ser (protein)) + UDP-N-acetyl-D-galactosamine => Chondroitin sulfate precursor (GalNAc-GlcA-(Gal)2-Xyl-L-Ser (protein)) + H+ + UDP  (golgi apparatus)
   Genes: 5578232

14. Chondroitin 4-sulfotransferase, Golgi apparatus
   Chondroitin sulfate precursor (GalNAc-GlcA-(Gal)2-Xyl-L-Ser (protein)) + 2 3'-Phosphoadenylyl sulfate => Chondroitin sulfate A (GalNAc4S-GlcA), B (IdoA2S-GalNAc4S), and E (GalNAc4,6diS-GlcA), precursor 1 + 2 H+ + 2 Adenosine 3',5'-bisphosphate  (golgi apparatus)
   Genes: 5565900

15. Chondroitin glucuronyltransferase II, Golgi apparatus
   Chondroitin sulfate A (GalNAc4S-GlcA), B (IdoA2S-GalNAc4S), and E (GalNAc4,6diS-GlcA), precursor 1 + UDP-D-glucuronate => Chondroitin sulfate A (GalNAc4S-GlcA) and B (IdoA2S-GalNAc4S), precursor 2 + H+ + UDP  (golgi apparatus)
   Genes: (5573520) or (5573520 and 5568027)

16. Uridine diphosphoacetylgalactosamine-chondroitin acetylgalactosaminyltransferase II, Golgi
   Chondroitin sulfate A (GalNAc4S-GlcA) and B (IdoA2S-GalNAc4S), precursor 2 + UDP-N-acetyl-D-glucosamine => Chondroitin sulfate A (GalNAc4S-GlcA) and B (IdoA2S-GalNAc4S), precursor 3 + H+ + UDP  (golgi apparatus)
   Genes: (5573520 and 5568027) or (5578232)

17. Chondroitin 4-sulfotransferase, Golgi apparatus
   Chondroitin sulfate A (GalNAc4S-GlcA) and B (IdoA2S-GalNAc4S), precursor 3 + 3'-Phosphoadenylyl sulfate => Chondroitin sulfate A (GalNAc4S-GlcA) proteoglycan + H+ + Adenosine 3',5'-bisphosphate  (golgi apparatus)
   Genes: 5565900

18. Chondroitin 6-sulfotransferase, Golgi apparatus
   Chondroitin sulfate precursor (GalNAc-GlcA-(Gal)2-Xyl-L-Ser (protein)) + 2 3'-Phosphoadenylyl sulfate => Chondroitin sulfate C (GalNAc6S-GlcA) and D (GlcNAc6S-GlcA2S), precursor 1 + 2 H+ + 2 Adenosine 3',5'-bisphosphate  (golgi apparatus)
   Genes: 5575680

19. Chondroitin glucuronyltransferase II, Golgi apparatus
   Chondroitin sulfate C (GalNAc6S-GlcA) and D (GlcNAc6S-GlcA2S), precursor 1 + UDP-D-glucuronate => Chondroitin sulfate C (GalNAc6S-GlcA), precursor 2 + H+ + UDP  (golgi apparatus)
   Genes: (5573520) or (5573520 and 5568027)

20. Uridine diphosphoacetylgalactosamine-chondroitin acetylgalactosaminyltransferase II, Golgi
   Chondroitin sulfate C (GalNAc6S-GlcA), precursor 2 + UDP-N-acetyl-D-glucosamine => Chondroitin sulfate C (GalNAc6S-GlcA), precursor 3 + H+ + UDP  (golgi apparatus)
   Genes: (5573520 and 5568027) or (5578232)

21. Chondroitin 6-sulfotransferase, Golgi apparatus
   Chondroitin sulfate C (GalNAc6S-GlcA), precursor 3 + 3'-Phosphoadenylyl sulfate => Chondroitin sulfate C (GalNAc6S-GlcA) proteoglycan + H+ + Adenosine 3',5'-bisphosphate  (golgi apparatus)
   Genes: 5575680

22. Alpha-N-acetylglucosaminyltransferase I, Golgi apparatus
   Chondroitin sulfate/heparan sulfate linkage region (GlcA-(Gal)2-Xyl-L-Ser (protein)) + UDP-N-acetyl-D-glucosamine => H+ + Heparan sulfate, precursor 1 + UDP  (golgi apparatus)
   Genes: 5578446

23. Heparan glucuronyltransferase II
   Heparan sulfate, precursor 1 + UDP-D-glucuronate => H+ + Heparan sulfate, precursor 2 + UDP  (golgi apparatus)
   Genes: (5578353 and 5566768) or (5578353 and 5566768)

24. Alpha-N-acetylglucosaminyltransferase II
   Heparan sulfate, precursor 2 + UDP-N-acetyl-D-glucosamine => H+ + Heparan sulfate, precursor 3 + UDP  (golgi apparatus)
   Genes: (5578353 and 5566768) or (5578446) or (5578353 and 5566768)

25. Heparan glucuronyltransferase II
   Heparan sulfate, precursor 3 + UDP-D-glucuronate => H+ + Heparan sulfate, precursor 4 + UDP  (golgi apparatus)
   Genes: (5578353 and 5566768) or (5578353 and 5566768)

26. Alpha-N-acetylglucosaminyltransferase II
   Heparan sulfate, precursor 4 + UDP-N-acetyl-D-glucosamine => H+ + Heparan sulfate, precursor 5 + UDP  (golgi apparatus)
   Genes: (5578353 and 5566768) or (5578446) or (5578353 and 5566768)

27. Heparan glucuronyltransferase II
   Heparan sulfate, precursor 5 + UDP-D-glucuronate => H+ + Heparan sulfate, precursor 6 + UDP  (golgi apparatus)
   Genes: (5578353 and 5566768) or (5578353 and 5566768)

28. Alpha-N-acetylglucosaminyltransferase II
   Heparan sulfate, precursor 6 + UDP-N-acetyl-D-glucosamine => H+ + Heparan sulfate, precursor 7 + UDP  (golgi apparatus)
   Genes: (5578353 and 5566768) or (5578446) or (5578353 and 5566768)

29. Heparan glucuronyltransferase II
   Heparan sulfate, precursor 7 + UDP-D-glucuronate => H+ + Heparan sulfate, precursor 8 + UDP  (golgi apparatus)
   Genes: (5578353 and 5566768) or (5578353 and 5566768)

30. Alpha-N-acetylglucosaminyltransferase II
   Heparan sulfate, precursor 8 + UDP-N-acetyl-D-glucosamine => H+ + Heparan sulfate, precursor 9 + UDP  (golgi apparatus)
   Genes: (5578353 and 5566768) or (5578446) or (5578353 and 5566768)

31. GlcNAc N-deacetylase / N-sulfotransferase
   4 H2O + Heparan sulfate, precursor 9 + 4 3'-Phosphoadenylyl sulfate => 4 Acetate + 4 H+ + Heparan sulfate, precursor 10 + 4 Adenosine 3',5'-bisphosphate  (golgi apparatus)
   Genes: 5576444

32. Heparosan-N-sulfate-glucuronate 5-epimerase
   Heparan sulfate, precursor 10 => Heparan sulfate, precursor 11  (golgi apparatus)
   Genes: 5565650

33. Uronyl 2-sulfotransferase, Golgi
   Heparan sulfate, precursor 11 + 2 3'-Phosphoadenylyl sulfate => 2 H+ + Heparan sulfate, precursor 12 + 2 Adenosine 3',5'-bisphosphate  (golgi apparatus)
   Genes: 5577907

34. Heparan sulfate 6-sulfotransferase, Golgi apparatus
   Heparan sulfate, precursor 12 + 3 3'-Phosphoadenylyl sulfate => 3 H+ + Heparan sulfate, precursor 13 + 3 Adenosine 3',5'-bisphosphate  (golgi apparatus)
   Genes: 5578452

35. Heparin-glucosamine 3-O-sulfotransferase
   Heparan sulfate, precursor 13 + 3'-Phosphoadenylyl sulfate => H+ + Heparan sulfate, precursor 14 + Adenosine 3',5'-bisphosphate  (golgi apparatus)
   Genes: 5570723

36. Heparin-glucosamine 3-O-sulfotransferase
   Heparan sulfate, precursor 14 + 3'-Phosphoadenylyl sulfate => H+ + Heparan sulfate, precursor 15 + Adenosine 3',5'-bisphosphate  (golgi apparatus)
   Genes: 5570723

37. Heparin-glucosamine 3-O-sulfotransferase
   Heparan sulfate, precursor 15 + 3'-Phosphoadenylyl sulfate => H+ + Heparan sulfate proteoglycan + Adenosine 3',5'-bisphosphate  (golgi apparatus)
   Genes: (5577441) or (5577441)

Genes: 5578232, 5573520, 5568027, 5568811, 5578353, 5566768, 5576444, 5578446, 5577907, 5565900, 5575680, 5578452, 5569146, 5569772, 5565650, 5571591, 5570723, 5577441

Subsystem: Chondroitin / heparan sulfate biosynthesis